AGORA2 Acinetobacter baumannii AB 908 12: Cholesterol metabolism
Organism: Acinetobacter baumannii AB 908 12
3 reactions and 2 genes.

reaction | equation | compartment | EC | gene rule | PMID
DMATT: Dimethylallyltranstransferase | Dimethylallyl diphosphate + Isopentenyl diphosphate -> Geranyl diphosphate + Diphosphate | cytosol | 2.5.1.1 | unknown gene and B762_RS0102255 and unknown genes | -
GRTT: Geranyltranstransferase | Geranyl diphosphate + Isopentenyl diphosphate -> Farnesyl diphosphate + Diphosphate | cytosol | 2.5.1.10 | unknown genes and B762_RS0102255 and unknown gene | -
FT: Farnesyltranstransferase (Trans, Trans, Cis-Geranylgeranyl Diphosphate-Generating) | Farnesyl diphosphate + Isopentenyl diphosphate -> Diphosphate + trans,trans,cis-Geranylgeranyl diphosphate | cytosol | 2.5.1.- | B762_RS0101955 | -